Nitrogen metabolism in Saccharomyces cerevisiae S288C
Subsystem of Model Exported from COBRA Toolbox (hongzhonglu/yeast_GEM_multi_omics_analysis), a genome-scale metabolic model of Saccharomyces cerevisiae S288C. It holds 4 reactions and 1 gene.

1. bicarbonate formation (r_1664)
   carbon dioxide + H2O <=> bicarbonate + H+  (cytoplasm)

2. bicarbonate formation (r_1665)
   carbon dioxide + H2O <=> bicarbonate + H+  (cytoplasm)

3. bicarbonate formation (r_1667)
   carbon dioxide + H2O <=> bicarbonate + H+  (cytoplasm)
   Genes: NCE103

4. bicarbonate formation (r_1668)
   carbon dioxide + H2O <=> bicarbonate + H+  (cytoplasm)